One subsystem of filtered-Reactions.tbl (DriesClose/Validation-PaRMMoSaHN), a genome-scale metabolic model of an organism or community that the file does not name: 14 reactions and 11 genes.

- Homocysteine + 5-Methyltetrahydrofolate => L-Methionine + Tetrahydrofolate in the cytosol. 5-Methyltetrahydrofolate:L-homocysteine S-methyltransferase (EC 2.1.1.13), encoded by HFBJIN_16100. KEGG R00946; MetaNetX MNXR101481.
- NAD + Tetrahydrofolate <=> H+ + NADH + Dihydrofolate in the cytosol. 5,6,7,8-Tetrahydrofolate:NAD+ oxidoreductase (EC 1.5.1.3, 1.5.1.4), encoded by HFBJIN_04165 or HFBJIN_23040 or HFBJIN_23890 or HFBJIN_24485 or HFBJIN_25490 or HFBJIN_25520 or HFBJIN_25625. KEGG R00936; MetaNetX MNXR97402.
- NADP + Tetrahydrofolate <=> H+ + NADPH + Dihydrofolate in the cytosol. 5,6,7,8-Tetrahydrofolate:NADP+ oxidoreductase (EC 1.5.1.3, 1.5.1.4), encoded by HFBJIN_04165 or HFBJIN_23040 or HFBJIN_23890 or HFBJIN_24485 or HFBJIN_25490 or HFBJIN_25520 or HFBJIN_25625. KEGG R00939; MetaNetX MNXR97401.
- NAD + Dihydrofolate <=> H+ + NADH + Folate in the cytosol. Dihydrofolate:NAD+ oxidoreductase (EC 1.5.1.3, 1.5.1.4), encoded by HFBJIN_04165 or HFBJIN_23040 or HFBJIN_23890 or HFBJIN_24485 or HFBJIN_25490 or HFBJIN_25520 or HFBJIN_25625. KEGG R02235; MetaNetX MNXR97399.
- H+ + NADPH + Folate => NADP + Dihydrofolate in the cytosol. Dihydrofolate:NADP+ oxidoreductase (EC 1.5.1.3, 1.5.1.4), encoded by HFBJIN_04165 or HFBJIN_23040 or HFBJIN_23890 or HFBJIN_24485 or HFBJIN_25490 or HFBJIN_25520 or HFBJIN_25625. KEGG R02236; MetaNetX MNXR97400.
- 2 H+ + 2 NADPH + Folate => 2 NADP + Tetrahydrofolate in the cytosol. 5,6,7,8-tetrahydrofolate:NADP+ oxidoreductase (EC 1.5.1.3, 1.5.1.4), encoded by HFBJIN_04165 or HFBJIN_23040 or HFBJIN_23890 or HFBJIN_24485 or HFBJIN_25490 or HFBJIN_25520 or HFBJIN_25625. KEGG R00940; MetaNetX MNXR104810.
- H2O + Glycine + 5-10-Methylenetetrahydrofolate <=> L-Serine + Tetrahydrofolate in the cytosol. 5,10-Methylenetetrahydrofolate:glycine hydroxymethyltransferase (EC 2.1.2.1), encoded by HFBJIN_09645. KEGG R00945; MetaNetX MNXR100142.
- L-Serine + H4MPT => H2O + Glycine + 5,10-Methylenetetrahydromethanopterin in the cytosol. 5,10-methylenetetrahydromethanopterin:glycine hydroxymethyltransferase (EC 2.1.2.1), encoded by HFBJIN_09645.
- 5-10-Methylenetetrahydrofolate + dUMP + FMNH2 <=> H+ + FMN + Tetrahydrofolate + dTMP in the cytosol. TMDSf (EC 2.1.1.45), encoded by HFBJIN_25350.
- 2 H+ + 2 NADH + Folate => 2 NAD + Tetrahydrofolate in the cytosol. 5,6,7,8-Tetrahydrofolate:NAD+ oxidoreductase (EC 1.5.1.3, 1.5.1.4), encoded by HFBJIN_04165 or HFBJIN_23040 or HFBJIN_23890 or HFBJIN_24485 or HFBJIN_25490 or HFBJIN_25520 or HFBJIN_25625. KEGG R00937; MetaNetX MNXR104809.
- NADP + 5-10-Methylenetetrahydrofolate <=> NADPH + 5-10-Methenyltetrahydrofolate in the cytosol. 5,10-methylenetetrahydrofolate:NADP+ oxidoreductase (EC 1.5.1.5), encoded by HFBJIN_08775. KEGG R01220; MetaNetX MNXR101749.
- H2O + 5-10-Methenyltetrahydrofolate <=> H+ + 10-Formyltetrahydrofolate in the cytosol. 5,10-Methenyltetrahydrofolate 5-hydrolase(decyclizing) (EC 3.5.4.9), encoded by HFBJIN_08775. KEGG R01655; MetaNetX MNXR101748.
- 5-10-Methylenetetrahydrofolate + dUMP => Dihydrofolate + dTMP in the cytosol. 5,10-Methylenetetrahydrofolate:dUMP C-methyltransferase (EC 2.1.1.45), encoded by HFBJIN_25350. KEGG R02101; MetaNetX MNXR104889.
- Selenohomocysteine + 5-Methyltetrahydropteroyltri-L-glutamate <=> Selenomethionine + Tetrahydropteroyltri-L-glutamate in the cytosol. 5-methyltetrahydropteroyltri-L-glutamate:L-selenohomocysteine Se-methyltransferase (EC 2.1.1.13), encoded by HFBJIN_16100.

Subsystem: N10-formyl-tetrahydrofolate biosynthesis